Lactobacillus plantarum strain Lp90 (Tjmoutinho/Lactobacillus): Anthocyanin biosynthesis
Organism: Lactiplantibacillus plantarum
6 reactions and 1 gene.
The model file names no subsystems; reactions are grouped by the subsystem or pathway that their identifiers have in BiGG, VMH, KEGG or MetaCyc, so a group may be only a fragment of its pathway.

reaction | equation | compartment | EC | gene rule | PMID
rxn07670_c: hydroxycinnamoyl-CoA:anthocyanidin 3,5-diglucoside 5-O-glucoside-6'''-O-hydroxycinnamoyltransferase | 4-Coumaroyl-CoA + Pelargonin <-> CoA + Pelargonidin 3-O-beta-D-glucoside 5-O-(6-coumaroyl-beta-D-glucoside) | cytosol | 2.3.1.153 | 1590_._142_._peg_._436 | -
rxn07721_c: hydroxycinnamoyl-CoA:anthocyanidin 3,5-diglucoside 5-O-glucoside-6'''-O-hydroxycinnamoyltransferase | Caffeoyl-CoA + Cyanin <-> CoA + Cyanidin 3-glucoside 5-caffeoylglucoside | cytosol | 2.3.1.153 | 1590_._142_._peg_._436 | -
rxn07734_c: hydroxycinnamoyl-CoA:anthocyanidin 3,5-diglucoside 5-O-glucoside-6'''-O-hydroxycinnamoyltransferase | Caffeoyl-CoA + Delphin <-> CoA + Delphinidin 3-glucoside 5-caffoyl-glucoside | cytosol | 2.3.1.153 | 1590_._142_._peg_._436 | -
rxn07673_c: hydroxycinnamoyl-CoA:anthocyanidin 3,5-diglucoside 5-O-glucoside-6'''-O-hydroxycinnamoyltransferase | 4-Coumaroyl-CoA + Delphin <-> CoA + Delphinidin 3-O-beta-D-glucoside 5-O-(6-coumaroyl-beta-D-glucoside) | cytosol | 2.3.1.153 | 1590_._142_._peg_._436 | -
rxn07720_c: hydroxycinnamoyl-CoA:anthocyanidin 3,5-diglucoside 5-O-glucoside-6'''-O-hydroxycinnamoyltransferase | Caffeoyl-CoA + Pelargonin <-> CoA + Pelargonidin 3-glucoside 5-caffeoylglucoside | cytosol | 2.3.1.153 | 1590_._142_._peg_._436 | -
rxn07672_c: hydroxycinnamoyl-CoA:anthocyanidin 3,5-diglucoside 5-O-glucoside-6'''-O-hydroxycinnamoyltransferase | 4-Coumaroyl-CoA + Cyanin <-> CoA + Cyanidin 3-O-beta-D-glucoside 5-O-(6-coumaroyl-beta-D-glucoside) | cytosol | 2.3.1.153 | 1590_._142_._peg_._436 | -